# Metabolic pathways - Ixodes scapularis (black-legged tick) (part 3 of 4)
KEGG pathway isc01100
Organism: Ixodes scapularis (black-legged tick) (Eukaryotes > Animals > other Arthropods > Chelicerates)
Projected from a reference pathway through KEGG orthologs, so not all of it need apply to this organism.

Further reactions
  N-Acetylneuraminate <=> CMP-N-acetylneuraminate. CTP + N-Acetylneuraminate <=> Diphosphate + CMP-N-acetylneuraminate (R01117, EC 2.7.7.43). Catalysed by N-acylneuraminate/3-deoxy-D-glycero-D-galacto-nononate cytidylyltransferase: Csas (8037778).
  Ammonia <=> L-Glutamine. ATP + L-Glutamate + Ammonia <=> ADP + Orthophosphate + L-Glutamine (R00253, EC 6.3.1.2). Catalysed by glutamine synthetase: 8051141.
  (2R)-3-Sulfolactate <=> 3-Sulfopyruvate. (2R)-3-Sulfolactate + NAD+ <=> 3-Sulfopyruvate + NADH + H+ (R07136, EC 1.1.1.37). Catalysed by malate dehydrogenase: Mdh1; malate dehydrogenase: Mdh2.
  L-Aspartate <=> Iminoaspartate. L-Aspartate + NAD+ <=> Iminoaspartate + NADH + H+ (R07410, EC 1.4.1.21). Catalysed by aspartate dehydrogenase: 121837579, 8030378.
  L-Aspartate <=> Iminoaspartate. L-Aspartate + NADP+ <=> Iminoaspartate + NADPH + H+ (R07407, EC 1.4.1.21). Catalysed by aspartate dehydrogenase: 121837579, 8030378.
  L-Aspartate <=> beta-Alanine. L-Aspartate <=> beta-Alanine + CO2 (R00489, EC 4.1.1.15). Catalysed by glutamate decarboxylase: Gad1 (8041710).
  Propanoyl-CoA <=> Propenoyl-CoA. Electron-transferring flavoprotein + Propanoyl-CoA <=> Reduced electron-transferring flavoprotein + Propenoyl-CoA (R04432, EC 1.3.8.1). Catalysed by butyryl-CoA dehydrogenase: Arc42.
  Propanoyl-CoA <=> Propenoyl-CoA. Propanoyl-CoA + Oxygen <=> Propenoyl-CoA + Hydrogen peroxide (R12356, EC 1.3.3.6). Catalysed by acyl-CoA oxidase: ACOX1, 8040126.
  3-Oxopropanoate <=> Acetyl-CoA. 3-Oxopropanoate + CoA + NAD+ <=> Acetyl-CoA + CO2 + NADH + H+ (R00705, EC 1.2.1.18, 1.2.1.27). Catalysed by malonate-semialdehyde dehydrogenase (acetylating) / methylmalonate-semialdehyde dehydrogenase: 8026920.
  3-Oxopropanoate <=> Acetyl-CoA. 3-Oxopropanoate + CoA + NADP+ <=> Acetyl-CoA + CO2 + NADPH + H+ (R00706, EC 1.2.1.18). Catalysed by malonate-semialdehyde dehydrogenase (acetylating) / methylmalonate-semialdehyde dehydrogenase: 8026920.
  Pantothenate <=> D-4'-Phosphopantothenate. ATP + Pantothenate <=> ADP + D-4'-Phosphopantothenate (R03018, EC 2.7.1.33). Catalysed by type II pantothenate kinase: fbl (8032826).
  UDP-glucose <=> Amylose. UDP-glucose + Amylose <=> UDP + Amylose (R00292, EC 2.4.1.11). Catalysed by glycogen synthase: GlyS (8052116).
  3-Aminopropanal <=> beta-Alanine. 3-Aminopropanal + NAD+ + H2O <=> beta-Alanine + NADH + H+ (R00904, EC 1.2.1.3). Catalysed by aldehyde dehydrogenase (NAD+): Aldh.
  L-Glutamate + L-Cysteine <=> gamma-L-Glutamyl-L-cysteine. ATP + L-Glutamate + L-Cysteine <=> ADP + Orthophosphate + gamma-L-Glutamyl-L-cysteine (R00894, EC 6.3.2.2). Catalysed by glutamate---cysteine ligase catalytic subunit: Gclc (8050699).
  N-Acetyl-alpha-D-galactosamine 1-phosphate <=> UDP-N-acetyl-D-galactosamine. UTP + N-Acetyl-alpha-D-galactosamine 1-phosphate <=> Diphosphate + UDP-N-acetyl-D-galactosamine (R10183, EC 2.7.7.83). Catalysed by UDP-N-acetylglucosamine/UDP-N-acetylgalactosamine diphosphorylase: mmy.
  Androstenedione <=> Testosterone. Testosterone + NAD+ <=> Androstenedione + NADH + H+ (R01836, EC 1.1.1.239). Catalysed by 17beta-estradiol 17-dehydrogenase / 3alpha(17beta)-hydroxysteroid dehydrogenase (NAD+) / 3-oxoacyl-[acyl-carrier protein] reductase alpha subunit: 8036218.
  UDP <=> UTP. ATP + UDP <=> ADP + UTP (R00156, EC 2.7.4.6). Catalysed by nucleoside-diphosphate kinase: 115323850, 121835572, awd.
  CTP <=> CDP. ATP + CDP <=> ADP + CTP (R00570, EC 2.7.4.6). Catalysed by nucleoside-diphosphate kinase: 115323850, 121835572, awd.
  1D-myo-Inositol 1,3,4,5-tetrakisphosphate <=> 1D-myo-Inositol 1,3,4-trisphosphate. 1D-myo-Inositol 1,3,4,5-tetrakisphosphate + H2O <=> 1D-myo-Inositol 1,3,4-trisphosphate + Orthophosphate (R03430, EC 3.1.3.56). Catalysed by inositol polyphosphate 5-phosphatase INPP5A: 5PtaseI (8052457).
  Glycerone <=> Glycerone phosphate. ATP + Glycerone <=> ADP + Glycerone phosphate (R01011, EC 2.7.1.29). Catalysed by triose/dihydroxyacetone kinase / FAD-AMP lyase (cyclizing): 115328316.
  N4-Acetylaminobutanal <=> 4-Acetamidobutanoate. N4-Acetylaminobutanal + NAD+ + H2O <=> 4-Acetamidobutanoate + NADH + H+ (R05050, EC 1.2.1.3). Catalysed by aldehyde dehydrogenase (NAD+): Aldh.
  L-Tryptophan <=> 5-Hydroxy-L-tryptophan. Tetrahydrobiopterin + L-Tryptophan + Oxygen <=> 5-Hydroxy-L-tryptophan + Dihydrobiopterin + H2O (R01814, EC 1.14.16.4). Catalysed by tryptophan 5-monooxygenase: Trhn (8024705).
  (S)-Malate <=> Pyruvate + CO2. (S)-Malate + NADP+ <=> Pyruvate + CO2 + NADPH + H+ (R00216, EC 1.1.1.40). Catalysed by malate dehydrogenase (oxaloacetate-decarboxylating)(NADP+): 8036859.
  Sulfate <=> Adenylyl sulfate. ATP + Sulfate <=> Diphosphate + Adenylyl sulfate (R00529, EC 2.7.7.4). Catalysed by 3'-phosphoadenosine 5'-phosphosulfate synthase: Papss (8024086).
  Adenylyl sulfate <=> 3'-Phosphoadenylyl sulfate. ATP + Adenylyl sulfate <=> ADP + 3'-Phosphoadenylyl sulfate (R00509, EC 2.7.1.25). Catalysed by 3'-phosphoadenosine 5'-phosphosulfate synthase: Papss.
  UDP-alpha-D-galactose <=> UDP-glucose. UDP-glucose <=> UDP-alpha-D-galactose (R00291, EC 5.1.3.2). Catalysed by UDP-glucose 4-epimerase: Gale (120850504).
  sn-Glycerol 3-phosphate <=> 1-Acyl-sn-glycerol 3-phosphate. sn-Glycerol 3-phosphate + Acyl-CoA <=> 1-Acyl-sn-glycerol 3-phosphate + CoA (R00851, EC 2.3.1.15). Catalysed by glycerol-3-phosphate O-acyltransferase 3/4: 8051510.
  2,5-Dioxopentanoate <=> 2-Oxoglutarate. 2,5-Dioxopentanoate + NADP+ + H2O <=> 2-Oxoglutarate + NADPH + H+ (R00264, EC 1.2.1.3). Catalysed by aldehyde dehydrogenase (NAD+): Aldh.
  Geranyl diphosphate <=> Dimethylallyl diphosphate + Isopentenyl diphosphate. Dimethylallyl diphosphate + Isopentenyl diphosphate <=> Diphosphate + Geranyl diphosphate (R01658, EC 2.5.1.1). Catalysed by geranylgeranyl diphosphate synthase, type III: qm (8041879).
  trans,trans-Farnesyl diphosphate <=> Geranyl diphosphate + Isopentenyl diphosphate. Geranyl diphosphate + Isopentenyl diphosphate <=> Diphosphate + trans,trans-Farnesyl diphosphate (R02003, EC 2.5.1.10). Catalysed by geranylgeranyl diphosphate synthase, type III: qm.
  trans,trans-Farnesyl diphosphate + Isopentenyl diphosphate <=> Geranylgeranyl diphosphate. trans,trans-Farnesyl diphosphate + Isopentenyl diphosphate <=> Diphosphate + Geranylgeranyl diphosphate (R02061, EC 2.5.1.29). Catalysed by geranylgeranyl diphosphate synthase, type III: qm.
  Phenylpyruvate <=> L-Phenylalanine. L-Phenylalanine + 2-Oxoglutarate <=> Phenylpyruvate + L-Glutamate (R00694, EC 2.6.1.1, 2.6.1.5). Catalysed by tyrosine aminotransferase: Tat; aspartate aminotransferase, cytoplasmic: Got1; aspartate aminotransferase, mitochondrial: Got2.
  L-Glutamate <=> 4-Aminobutanoate. L-Glutamate <=> 4-Aminobutanoate + CO2 (R00261, EC 4.1.1.15). Catalysed by glutamate decarboxylase: Gad1.
  Phosphatidate <=> CDP-diacylglycerol. CTP + Phosphatidate <=> Diphosphate + CDP-diacylglycerol (R01799, EC 2.7.7.41). Catalysed by phosphatidate cytidylyltransferase: Cds (8040547).
  L-Glutamate 5-semialdehyde <=> L-Glutamate. L-Glutamate 5-semialdehyde + NADP+ + H2O <=> L-Glutamate + NADPH + H+ (R13148, EC 1.2.1.88). Catalysed by 1-pyrroline-5-carboxylate dehydrogenase: P5CDh1 (8023108).
  3-Deoxy-D-glycero-D-galacto-non-2-ulopyranosonate <=> CMP-3-deoxy-D-glycero-D-galacto-non-2-ulopyranosonate. CTP + 3-Deoxy-D-glycero-D-galacto-non-2-ulopyranosonate <=> Diphosphate + CMP-3-deoxy-D-glycero-D-galacto-non-2-ulopyranosonate (R11441, EC 2.7.7.92). Catalysed by N-acylneuraminate/3-deoxy-D-glycero-D-galacto-nononate cytidylyltransferase: Csas.
  myo-Inositol <=> D-Glucuronate. myo-Inositol + Oxygen <=> D-Glucuronate + H2O (R01184, EC 1.13.99.1). Catalysed by inositol oxygenase: 115321540, 120837152.
  N-Acetyl-D-glucosamine <=> N-Acetyl-D-glucosamine 6-phosphate. ATP + N-Acetyl-D-glucosamine <=> ADP + N-Acetyl-D-glucosamine 6-phosphate (R01201, EC 2.7.1.59). Catalysed by N-acetylglucosamine kinase: 8032442.
  N-Acylsphingosine <=> Glucosylceramide. UDP-glucose + N-Acylsphingosine <=> UDP + Glucosylceramide (R01497, EC 2.4.1.80). Catalysed by ceramide glucosyltransferase: GlcT (8023706).
  Starch <=> D-Glucose 1-phosphate. Starch + Orthophosphate <=> Amylose + D-Glucose 1-phosphate (R02111, EC 2.4.1.1). Catalysed by glycogen phosphorylase: 8025110.
  Hexadecanoic acid <=> Palmitoyl-CoA. ATP + Hexadecanoic acid + CoA <=> AMP + Palmitoyl-CoA + Diphosphate (R01280, EC 6.2.1.3). Catalysed by long-chain-fatty-acid---CoA ligase: 120843711, Acsl (8029783).
  Ubiquinone + NADH + H+ => Ubiquinol + NAD+. Ubiquinone + NADH + H+ + 4 H+ <=> Ubiquinol + NAD+ + 4 H+ (R11945, EC 7.1.1.2). Catalysed by NADH dehydrogenase (ubiquinone) Fe-S protein 2: ND-49 (8029323); NADH dehydrogenase (ubiquinone) Fe-S protein 3: ND-30 (8040111); NADH dehydrogenase (ubiquinone) Fe-S protein 7: 8040736; NADH dehydrogenase (ubiquinone) Fe-S protein 8: ND-23 (8035813); NADH dehydrogenase (ubiquinone) flavoprotein 1: 8051173.
  Ubiquinone + Succinate <=> Ubiquinol + Fumarate (R13223, EC 1.3.5.1). Catalysed by succinate dehydrogenase (ubiquinone) flavoprotein subunit: SdhA; succinate dehydrogenase (ubiquinone) iron-sulfur subunit: SdhB.
  D-Ribose 5-phosphate <=> 5-Phospho-alpha-D-ribose 1-diphosphate. ATP + D-Ribose 5-phosphate <=> AMP + 5-Phospho-alpha-D-ribose 1-diphosphate (R01049, EC 2.7.6.1). Catalysed by ribose-phosphate pyrophosphokinase: Prps (8053425).
  (Glc)3 (GlcNAc)2 (Man)9 (PP-Dol)1 + Protein asparagine <=> Dolichyl diphosphate + (Glc)3 (GlcNAc)2 (Man)9 (Asn)1. Protein asparagine + G00008 <=> Dolichyl diphosphate + G00009 (R05976, EC 2.4.99.18). Catalysed by dolichyl-diphosphooligosaccharide---protein glycosyltransferase: Stt3A (115319911), Stt3B (8039949); dolichyl-diphosphooligosaccharide---protein glycosyltransferase subunit 2 (ribophorin II): OstDelta (115324651); dolichyl-diphosphooligosaccharide---protein glycosyltransferase subunit DAD1/OST2: Dad1 (8024391); dolichyl-diphosphooligosaccharide---protein glycosyltransferase subunit DDOST/WBP1: Ost48 (8029943).
  Malonyl-[acyl-carrier protein] + Hexadecanoyl-[acp] <=> 3-Oxostearoyl-[acp]. Hexadecanoyl-[acp] + Malonyl-[acyl-carrier protein] <=> 3-Oxostearoyl-[acp] + Acyl-carrier protein + CO2 (R07762, EC 2.3.1.199). Catalysed by elongation of very long chain fatty acids protein 6: Baldspot (8039168).
  Retinol <=> Retinal. Retinol + NAD+ <=> Retinal + NADH + H+ (R02124, EC 1.1.1.1, 1.1.1.105). Catalysed by S-(hydroxymethyl)glutathione dehydrogenase / alcohol dehydrogenase: Fdh (8039413); all-trans-retinol dehydrogenase (NAD+): 120838565, 8035246, 8037056, 8039645.
  Retinal <=> Retinoate. Retinal + NAD+ + H2O <=> Retinoate + NADH + H+ (R02123, EC 1.2.1.36). Catalysed by retinal dehydrogenase: 8038370.
  Retinol <=> Retinal. Retinol + NADP+ <=> Retinal + NADPH + H+ (R08379, EC 1.1.1.300, 1.1.1.-). Catalysed by dehydrogenase/reductase SDR family member 4: Dhrs4 (8036463).
  Malonyl-CoA <=> Very-long-chain 3-oxoacyl-CoA. Very-long-chain acyl-CoA + Malonyl-CoA <=> Very-long-chain 3-oxoacyl-CoA + CO2 + CoA (R10825, EC 2.3.1.199). Catalysed by elongation of very long chain fatty acids protein 6: Baldspot; elongation of very long chain fatty acids protein 4: 8033168; elongation of very long chain fatty acids protein 7: 115332211.
  Acetoacetyl-CoA <=> Acetoacetate. Succinyl-CoA + Acetoacetate <=> Succinate + Acetoacetyl-CoA (R00410, EC 2.8.3.5). Catalysed by 3-oxoacid CoA-transferase: SCOT (8026185).
  Cholesterol <=> 7-Dehydrocholesterol. Cholesterol + Oxygen + NADH + H+ <=> 7-Dehydrocholesterol + NAD+ + 2 H2O (R11007, EC 1.14.19.21). Catalysed by cholesterol 7-desaturase: 8034515.
  Cholesterol <=> 7-Dehydrocholesterol. Cholesterol + Oxygen + NADPH + H+ <=> 7-Dehydrocholesterol + NADP+ + 2 H2O (R11008, EC 1.14.19.21). Catalysed by cholesterol 7-desaturase: 8034515.
  Propanoyl-CoA <=> 2-Methylacetoacetyl-CoA. Propanoyl-CoA + Acetyl-CoA <=> CoA + 2-Methylacetoacetyl-CoA (R00927, EC 2.3.1.16). Catalysed by acetyl-CoA acyltransferase 2: yip2; acetyl-CoA acyltransferase: 120836359, 8052273.
  L-Glutamate <=> L-Glutamine. L-Glutamine + H2O <=> L-Glutamate + Ammonia (R00256, EC 3.5.1.2, 6.3.5.5). Catalysed by glutaminase: GLS (8034464); carbamoyl-phosphate synthase / aspartate carbamoyltransferase / dihydroorotase: rudimentary.
  2-Oxoglutarate <=> L-Glutamate. 2 L-Glutamate + NAD+ <=> L-Glutamine + 2-Oxoglutarate + NADH + H+ (R00093, EC 1.4.1.14). Catalysed by glutamate synthase (NADH): 120849612.
  L-Glutamate <=> (S)-1-Pyrroline-5-carboxylate. (S)-1-Pyrroline-5-carboxylate + NAD+ + 2 H2O <=> L-Glutamate + NADH + H+ (R00707, EC 1.2.1.88). Catalysed by 1-pyrroline-5-carboxylate dehydrogenase: P5CDh1.
  2-Oxoglutarate <=> L-Glutamate. L-Glutamate + NAD+ + H2O <=> 2-Oxoglutarate + Ammonia + NADH + H+ (R00243, EC 1.4.1.3). Catalysed by glutamate dehydrogenase (NAD(P)+): Gdh.
  (4R)-4-Hydroxy-2-oxoglutarate <=> L-erythro-4-Hydroxyglutamate. L-erythro-4-Hydroxyglutamate + 2-Oxoglutarate <=> (4R)-4-Hydroxy-2-oxoglutarate + L-Glutamate (R05052, EC 2.6.1.1). Catalysed by aspartate aminotransferase, cytoplasmic: Got1; aspartate aminotransferase, mitochondrial: Got2.
  L-erythro-4-Hydroxyglutamate <=> L-1-Pyrroline-3-hydroxy-5-carboxylate. L-1-Pyrroline-3-hydroxy-5-carboxylate + NAD+ + 2 H2O <=> L-erythro-4-Hydroxyglutamate + NADH + H+ (R04444, EC 1.2.1.88). Catalysed by 1-pyrroline-5-carboxylate dehydrogenase: P5CDh1.
  L-erythro-4-Hydroxyglutamate <=> L-1-Pyrroline-3-hydroxy-5-carboxylate. L-1-Pyrroline-3-hydroxy-5-carboxylate + NADP+ + 2 H2O <=> L-erythro-4-Hydroxyglutamate + NADPH + H+ (R04445, EC 1.2.1.88). Catalysed by 1-pyrroline-5-carboxylate dehydrogenase: P5CDh1.
  L-erythro-4-Hydroxyglutamate <=> L-4-Hydroxyglutamate semialdehyde. L-erythro-4-Hydroxyglutamate + NADH + H+ <=> L-4-Hydroxyglutamate semialdehyde + NAD+ + H2O (R05051, EC 1.2.1.88). Catalysed by 1-pyrroline-5-carboxylate dehydrogenase: P5CDh1.
  Pyridoxine <=> Pyridoxine phosphate. ATP + Pyridoxine <=> ADP + Pyridoxine phosphate (R01909, EC 2.7.1.35). Catalysed by pyridoxine kinase: 115331742.
  L-Threonine <=> L-2-Amino-3-oxobutanoic acid. L-Threonine + NAD+ <=> L-2-Amino-3-oxobutanoic acid + NADH + H+ (R01465, EC 1.1.1.103). Catalysed by threonine 3-dehydrogenase: 115329989, 121833517.
  Acetate <=> Acetyl adenylate. ATP + Acetate <=> Diphosphate + Acetyl adenylate (R00316, EC 6.2.1.1). Catalysed by acetyl-CoA synthetase: 8026642, AcCoAS.
  Acetyl adenylate <=> Acetyl-CoA. Acetyl adenylate + CoA <=> AMP + Acetyl-CoA (R00236, EC 6.2.1.1). Catalysed by acetyl-CoA synthetase: 8026642, AcCoAS.
  Acetaldehyde <=> Acetate. Acetaldehyde + NAD+ + H2O <=> Acetate + NADH + H+ (R00710, EC 1.2.1.3). Catalysed by aldehyde dehydrogenase (NAD+): Aldh.
  Pyruvate <=> Acetyl-CoA. Pyruvate + CoA + NAD+ <=> Acetyl-CoA + CO2 + NADH + H+ (R00209, EC 1.2.1.104). Catalysed by pyruvate dehydrogenase E1 component subunit alpha: 8053615; pyruvate dehydrogenase E1 component subunit beta: Pdhb (8033622); dihydrolipoyl dehydrogenase: 120850418.
  L-Cysteate <=> 3-Sulfopyruvate. L-Cysteate + 2-Oxoglutarate <=> 3-Sulfopyruvate + L-Glutamate (R02433, EC 2.6.1.1). Catalysed by aspartate aminotransferase, cytoplasmic: Got1; aspartate aminotransferase, mitochondrial: Got2.
  3-Sulfinylpyruvate <=> 3-Sulfino-L-alanine. 3-Sulfino-L-alanine + 2-Oxoglutarate <=> 3-Sulfinylpyruvate + L-Glutamate (R02619, EC 2.6.1.1). Catalysed by aspartate aminotransferase, cytoplasmic: Got1; aspartate aminotransferase, mitochondrial: Got2.
  L-Cysteine + [Enzyme]-cysteine <=> [Enzyme]-S-sulfanylcysteine. [Enzyme]-cysteine + L-Cysteine <=> [Enzyme]-S-sulfanylcysteine + L-Alanine (R07460, EC 2.8.1.7). Catalysed by cysteine desulfurase: 8051997.
  3-Sulfino-L-alanine <=> Hypotaurine. 3-Sulfino-L-alanine <=> Hypotaurine + CO2 (R02466, EC 4.1.1.15). Catalysed by glutamate decarboxylase: Gad1.
  Taurine <=> L-Cysteate. L-Cysteate <=> Taurine + CO2 (R01682, EC 4.1.1.15). Catalysed by glutamate decarboxylase: Gad1.
  Mercaptopyruvate <=> L-Cysteine. L-Cysteine + 2-Oxoglutarate <=> Mercaptopyruvate + Glutamate (R00896, EC 2.6.1.1). Catalysed by aspartate aminotransferase, cytoplasmic: Got1; aspartate aminotransferase, mitochondrial: Got2.
  Phosphoenolpyruvate <=> Pyruvate. Nucleoside triphosphate + Pyruvate <=> NDP + Phosphoenolpyruvate (R02320, EC 2.7.1.40). Catalysed by pyruvate kinase: 8034034.
  2-Oxoglutarate <=> Succinyl-CoA. 2-Oxoglutarate + CoA + NAD+ <=> Succinyl-CoA + CO2 + NADH + H+ (R08549, EC 1.2.1.105). Catalysed by 2-oxoglutarate dehydrogenase E1 component: Nc73EF; dihydrolipoyl dehydrogenase: 120850418.
  D-Glutamate <=> D-Glutamine. D-Glutamine + H2O <=> D-Glutamate + Ammonia (R01579, EC 3.5.1.2). Catalysed by glutaminase: GLS.
  2-Methylpropanoyl-CoA <=> 2-Methylprop-2-enoyl-CoA. 2-Methylpropanoyl-CoA + Acceptor <=> 2-Methylprop-2-enoyl-CoA + Reduced acceptor (R02661, EC 1.3.8.1, 1.3.8.7). Catalysed by butyryl-CoA dehydrogenase: Arc42; acyl-CoA dehydrogenase: Mcad.
  2-Methylprop-2-enoyl-CoA <=> (S)-3-Hydroxyisobutyryl-CoA. 2-Methylprop-2-enoyl-CoA + H2O <=> (S)-3-Hydroxyisobutyryl-CoA (R04224, EC 4.2.1.17). Catalysed by enoyl-CoA hydratase / long-chain 3-hydroxyacyl-CoA dehydrogenase: 120848689, 8052272.
  (S)-Methylmalonate semialdehyde <=> Propanoyl-CoA. (S)-Methylmalonate semialdehyde + CoA + NAD+ <=> Propanoyl-CoA + CO2 + NADH + H+ (R00935, EC 1.2.1.27). Catalysed by malonate-semialdehyde dehydrogenase (acetylating) / methylmalonate-semialdehyde dehydrogenase: 8026920.
  (S)-Methylmalonate semialdehyde <=> Methylmalonate. (S)-Methylmalonate semialdehyde + NAD+ + H2O <=> Methylmalonate + NADH + H+ (R03869, EC 1.2.1.3). Catalysed by aldehyde dehydrogenase (NAD+): Aldh.
  (9Z,12Z,15Z)-Octadecatrienoic acid <=> Phosphatidylcholine. Phosphatidylcholine + H2O <=> 1-Acyl-sn-glycero-3-phosphocholine + (9Z,12Z,15Z)-Octadecatrienoic acid (R07859, EC 3.1.1.4). Catalysed by calcium-independent phospholipase A2: iPLA2-VIA (8023135).
  Phosphatidylcholine <=> Phosphatidylserine. Phosphatidylcholine + L-Serine <=> Phosphatidylserine + Choline (R07377). Catalysed by phosphatidylserine synthase 1: l(3)77CDf (115308162).
  Phenylpyruvate <=> 2-Hydroxyphenylacetate. Phenylpyruvate + Oxygen <=> 2-Hydroxyphenylacetate + CO2 (R01372, EC 1.13.11.27). Catalysed by 4-hydroxyphenylpyruvate dioxygenase: 121832879, 8029117.
  L-Phenylalanine <=> L-Tyrosine. Tetrahydrobiopterin + L-Phenylalanine + Oxygen <=> Dihydrobiopterin + L-Tyrosine + H2O (R01795, EC 1.14.16.1). Catalysed by phenylalanine-4-hydroxylase: 8053492.
  4-Coumaryl alcohol <=> p-Hydroxyphenyl lignin (R04007, EC 1.11.1.7). Catalysed by peroxiredoxin 6: 115331138, 115331147.
  Coniferyl alcohol <=> Guaiacyl lignin (R02596, EC 1.11.1.7). Catalysed by peroxiredoxin 6: 115331138, 115331147.
  Sinapyl alcohol <=> Syringyl lignin (R03919, EC 1.11.1.7). Catalysed by peroxiredoxin 6: 115331138, 115331147.
  GDP <=> GTP. GTP + Pyruvate <=> GDP + Phosphoenolpyruvate (R00430, EC 2.7.1.40). Catalysed by pyruvate kinase: 8034034.
  GTP <=> 3',5'-Cyclic GMP. GTP <=> 3',5'-Cyclic GMP + Diphosphate (R00434, EC 4.6.1.1, 4.6.1.2). Catalysed by adenylate cyclase 5: 8038026; adenylate cyclase 9: Ac13E (8035824); guanylate cyclase soluble subunit beta: Gycbeta100B (8030783); atrial natriuretic peptide receptor 1: 8038704, 8043723.
  3',5'-Cyclic GMP <=> GMP. 3',5'-Cyclic GMP + H2O <=> GMP (R01234, EC 3.1.4.17, 3.1.4.35). Catalysed by dual 3',5'-cyclic-AMP and -GMP phosphodiesterase 11: Pde11 (8043178); retinal rod rhodopsin-sensitive cGMP 3',5'-cyclic phosphodiesterase subunit delta: PrBP (8053880); cGMP-dependent 3',5'-cyclic phosphodiesterase: 8035585.
  Xanthosine 5'-phosphate <=> Xanthosine. Xanthosine 5'-phosphate + H2O <=> Xanthosine + Orthophosphate (R02719, EC 3.1.3.5). Catalysed by 5'-nucleotidase: 8023329, 8027181, 8051813.
  Xanthosine <=> Xanthine. Xanthosine + Orthophosphate <=> Xanthine + alpha-D-Ribose 1-phosphate (R02297, EC 2.4.2.1). Catalysed by purine-nucleoside phosphorylase: 8043558.
  Deoxyguanosine <=> dGMP. dGMP + H2O <=> Deoxyguanosine + Orthophosphate (R01968, EC 3.1.3.5, 3.1.3.89). Catalysed by 5'-nucleotidase: 8023329, 8027181, 8051813; 5'-deoxynucleotidase: 120846116.
  Deoxyguanosine <=> Guanine. Deoxyguanosine + Orthophosphate <=> Guanine + 2-Deoxy-D-ribose 1-phosphate (R01969, EC 2.4.2.1). Catalysed by purine-nucleoside phosphorylase: 8043558.
  Tetrahydrofolate <=> Folinic acid. Folinic acid + L-Glutamate <=> Tetrahydrofolate + N-Formyl-L-glutamate (R03189, EC 2.1.2.5). Catalysed by glutamate formiminotransferase / formiminotetrahydrofolate cyclodeaminase: 120849053.
  5,10-Methenyltetrahydrofolate <=> 5-Formiminotetrahydrofolate. 5-Formiminotetrahydrofolate + H+ <=> 5,10-Methenyltetrahydrofolate + Ammonia (R02302, EC 4.3.1.4). Catalysed by glutamate formiminotransferase / formiminotetrahydrofolate cyclodeaminase: 120849053.
  Tetrahydrofolate <=> 5,10-Methenyltetrahydrofolate. 5'-Phosphoribosylglycinamide + 5,10-Methenyltetrahydrofolate + H2O <=> 5'-Phosphoribosyl-N-formylglycinamide + Tetrahydrofolate (R04326, EC 2.1.2.2). Catalysed by phosphoribosylamine--glycine ligase / phosphoribosylglycinamide formyltransferase / phosphoribosylformylglycinamidine cyclo-ligase: Gart.
  AMP <=> Adenosine. ATP + Adenosine <=> ADP + AMP (R00185, EC 2.7.1.20). Catalysed by adenosine kinase: Adk2 (8037613).
  Adenosine <=> Adenine. Adenosine + Orthophosphate <=> Adenine + alpha-D-Ribose 1-phosphate (R01561, EC 2.4.2.1). Catalysed by purine-nucleoside phosphorylase: 8043558.
  ATP <=> 3',5'-Cyclic AMP. ATP <=> 3',5'-Cyclic AMP + Diphosphate (R00089, EC 4.6.1.1). Catalysed by adenylate cyclase 5: 8038026; adenylate cyclase 9: Ac13E.
  3',5'-Cyclic AMP <=> AMP. 3',5'-Cyclic AMP + H2O <=> AMP (R00191, EC 3.1.4.17, 3.1.4.53). Catalysed by cAMP-specific phosphodiesterase 4: dnc (8033686); dual 3',5'-cyclic-AMP and -GMP phosphodiesterase 11: Pde11; cGMP-dependent 3',5'-cyclic phosphodiesterase: 8035585; high affinity cAMP-specific and IBMX-insensitive 3',5'-cyclic phosphodiesterase 8: Pde8 (8041586).
  dATP <=> dADP. dATP + Pyruvate <=> dADP + Phosphoenolpyruvate (R01138, EC 2.7.1.40). Catalysed by pyruvate kinase: 8034034.
  dADP <=> dAMP. ATP + dAMP <=> ADP + dADP (R01547, EC 2.7.4.3). Catalysed by adenylate kinase: 8029211; adenylate kinase: 8036787.
  dAMP <=> Deoxyadenosine. dAMP + H2O <=> Deoxyadenosine + Orthophosphate (R02088, EC 3.1.3.5, 3.1.3.89). Catalysed by 5'-nucleotidase: 8023329, 8027181, 8051813; 5'-deoxynucleotidase: 120846116.
  Deoxyadenosine <=> Adenine. Deoxyadenosine + Orthophosphate <=> Adenine + 2-Deoxy-D-ribose 1-phosphate (R02557, EC 2.4.2.1). Catalysed by purine-nucleoside phosphorylase: 8043558.
  S-Sulfanylglutathione <=> Sulfite. S-Sulfanylglutathione + Oxygen + H2O <=> Glutathione + Sulfite (R08678, EC 1.13.11.18). Catalysed by sulfur dioxygenase: 8030292.
  Hypoxanthine <=> Deoxyinosine. Deoxyinosine + Orthophosphate <=> Hypoxanthine + 2-Deoxy-D-ribose 1-phosphate (R02748, EC 2.4.2.1). Catalysed by purine-nucleoside phosphorylase: 8043558.
  IMP <=> GMP. IMP + Ammonia + NADP+ <=> GMP + NADPH + H+ (R01134, EC 1.7.1.7). Catalysed by GMP reductase: 8031240.
  3-Methyl-2-oxobutanoic acid <=> [Dihydrolipoyllysine-residue (2-methylpropanoyl)transferase] S-(2-methylpropanoyl)dihydrolipoyllysine. 3-Methyl-2-oxobutanoic acid + Enzyme N6-(lipoyl)lysine <=> [Dihydrolipoyllysine-residue (2-methylpropanoyl)transferase] S-(2-methylpropanoyl)dihydrolipoyllysine + CO2 (R01701, EC 1.2.4.4). Catalysed by 2-oxoisovalerate dehydrogenase E1 component subunit beta: BckdhB.
  2-Oxobutanoate <=> 2-(alpha-Hydroxypropyl)thiamine diphosphate. 2-Oxobutanoate + Thiamin diphosphate <=> 2-(alpha-Hydroxypropyl)thiamine diphosphate + CO2 (R10996, EC 1.2.4.4). Catalysed by 2-oxoisovalerate dehydrogenase E1 component subunit beta: BckdhB.
  2-(alpha-Hydroxypropyl)thiamine diphosphate <=> Enzyme N6-(S-propyldihydrolipoyl)lysine. 2-(alpha-Hydroxypropyl)thiamine diphosphate + Enzyme N6-(lipoyl)lysine <=> Enzyme N6-(S-propyldihydrolipoyl)lysine + Thiamin diphosphate (R10997, EC 1.2.4.4). Catalysed by 2-oxoisovalerate dehydrogenase E1 component subunit beta: BckdhB.
  (S)-3-Methyl-2-oxopentanoic acid <=> [Dihydrolipoyllysine-residue (2-methylpropanoyl)transferase] S-(2-methylbutanoyl)dihydrolipoyllysine. (S)-3-Methyl-2-oxopentanoic acid + Enzyme N6-(lipoyl)lysine <=> [Dihydrolipoyllysine-residue (2-methylpropanoyl)transferase] S-(2-methylbutanoyl)dihydrolipoyllysine + CO2 (R04225, EC 1.2.4.4). Catalysed by 2-oxoisovalerate dehydrogenase E1 component subunit beta: BckdhB.
  D-Fructose <=> D-Fructose 6-phosphate. ATP + D-Fructose <=> ADP + D-Fructose 6-phosphate (R00760, EC 2.7.1.1). Catalysed by hexokinase: Hex-A, 115319083, 121836698.
  D-Fructose 1-phosphate <=> Glycerone phosphate. D-Fructose 1-phosphate <=> Glycerone phosphate + D-Glyceraldehyde (R02568, EC 4.1.2.13). Catalysed by fructose-bisphosphate aldolase, class I: Ald1.
  beta-D-Glucose <=> beta-D-Glucose 6-phosphate. ATP + beta-D-Glucose <=> ADP + beta-D-Glucose 6-phosphate (R01600, EC 2.7.1.1). Catalysed by hexokinase: Hex-A, 115319083, 121836698.
  beta-D-Glucose <=> beta-D-Glucose 6-phosphate. beta-D-Glucose + ADP <=> beta-D-Glucose 6-phosphate + AMP (R09086, EC 2.7.1.147). Catalysed by ADP-dependent glucokinase: 8041506.
  alpha-D-Glucose 6-phosphate <=> alpha-D-Glucose. alpha-D-Glucose 6-phosphate + H2O <=> alpha-D-Glucose + Orthophosphate (R01788, EC 3.1.3.9). Catalysed by glucose-6-phosphatase: 8027110.
  (Man)1 (Ser/Thr)1 <=> (GlcNAc)1 (Man)1 (Ser/Thr)1. UDP-N-acetyl-D-glucosamine + G13027 <=> UDP + G13026 (R07619, EC 2.4.1.-). Catalysed by beta-1,2-N-acetylglucosaminyltransferase: 115320719.
  CMP <=> Cytidine. CMP + H2O <=> Cytidine + Orthophosphate (R00511, EC 3.1.3.5). Catalysed by 5'-nucleotidase: 8023329, 8027181, 8051813.
  dUMP <=> dCMP. dCMP + H2O <=> dUMP + Ammonia (R01663, EC 3.5.4.12). Catalysed by dCMP deaminase: 115326488, 115331848.
  L-Serine <=> 5,10-Methylenetetrahydromethanopterin. L-Serine + 5,6,7,8-Tetrahydromethanopterin <=> 5,10-Methylenetetrahydromethanopterin + Glycine + H2O (R09099, EC 2.1.2.1). Catalysed by glycine hydroxymethyltransferase: 8051983, Shmt.
  UDP-N-acetyl-alpha-D-glucosamine <=> Chitin. UDP-N-acetyl-alpha-D-glucosamine + Chitin <=> UDP + Chitin (R02335, EC 2.4.1.16). Catalysed by chitin synthase: kkv (8029452).
  Chitin <=> N-Acetyl-D-glucosamine. Chitin + H2O <=> N-Acetyl-D-glucosamine + Chitin (R01206, EC 3.2.1.14). Catalysed by chitinase: Cht7 (8023172).
  Chitin <=> Chitobiose. Chitin + H2O <=> Chitobiose + Chitin (R02334, EC 3.2.1.14). Catalysed by chitinase: Cht7.
  UMP <=> Uridine. UMP + H2O <=> Uridine + Orthophosphate (R00963, EC 3.1.3.5). Catalysed by 5'-nucleotidase: 8023329, 8027181, 8051813.
  Thiamin diphosphate <=> Thiamin triphosphate. Thiamin diphosphate + ADP <=> Thiamin triphosphate + AMP (R11319, EC 2.7.4.3). Catalysed by adenylate kinase: 8029211.
  1-Phosphatidyl-D-myo-inositol <=> Inositol 1-phosphate. 1-Phosphatidyl-D-myo-inositol + H2O <=> Inositol 1-phosphate + 1,2-Diacyl-sn-glycerol (R03332, EC 3.1.4.11). Catalysed by phosphatidylinositol phospholipase C, gamma-1: sl; phosphatidylinositol phospholipase C, beta: norpA, Plc21C.
  myo-Inositol + CDP-diacylglycerol <=> 1-Phosphatidyl-D-myo-inositol. CDP-diacylglycerol + myo-Inositol <=> CMP + 1-Phosphatidyl-D-myo-inositol (R01802, EC 2.7.8.11). Catalysed by CDP-diacylglycerol--inositol 3-phosphatidyltransferase: Pis (8040333).
  1-Phosphatidyl-D-myo-inositol <=> 1-Phosphatidyl-1D-myo-inositol 3-phosphate. ATP + 1-Phosphatidyl-D-myo-inositol <=> ADP + 1-Phosphatidyl-1D-myo-inositol 3-phosphate (R03362, EC 2.7.1.137). Catalysed by phosphatidylinositol 3-kinase: Pi3K59F (8034579).
  1-Phosphatidyl-1D-myo-inositol 4-phosphate <=> 1-Phosphatidyl-D-myo-inositol 4,5-bisphosphate. 1-Phosphatidyl-D-myo-inositol 4,5-bisphosphate + H2O <=> 1-Phosphatidyl-1D-myo-inositol 4-phosphate + Orthophosphate (R04404, EC 3.1.3.36). Catalysed by synaptojanin: Synj (8030160).
  D-Glucuronolactone <=> D-Glucarate. D-Glucuronolactone + NAD+ + 2 H2O <=> D-Glucarate + NADH + H+ (R02957, EC 1.2.1.3). Catalysed by aldehyde dehydrogenase (NAD+): Aldh.
  (Gal)1 (GlcNAc)3 (LFuc)1 (Man)3 (Asn)1 <=> (Gal)1 (GlcNAc)2 (LFuc)1 (Man)3 (Asn)1. G13057 + H2O <=> N-Acetyl-D-glucosamine + G13058 (R09323, EC 3.2.1.52). Catalysed by hexosaminidase: 8032440.
  Indole-3-acetaldehyde <=> Indole-3-acetate. Indole-3-acetaldehyde + NAD+ + H2O <=> Indole-3-acetate + NADH + H+ (R02678, EC 1.2.1.3). Catalysed by aldehyde dehydrogenase (NAD+): Aldh.
  Formylanthranilate <=> Anthranilate. Formylanthranilate + H2O <=> Formate + Anthranilate (R00988, EC 3.5.1.9). Catalysed by arylformamidase: 8030759.
  3-Hydroxyanthranilate <=> Cinnavalininate. 2 3-Hydroxyanthranilate + 4 Oxygen <=> Cinnavalininate + 2 Superoxide + 2 Hydrogen peroxide + 2 H+ (R02670, EC 1.11.1.6). Catalysed by catalase: 120845321.
  Nicotinate D-ribonucleotide <=> Nicotinate D-ribonucleoside. Nicotinate D-ribonucleotide + H2O <=> Nicotinate D-ribonucleoside + Orthophosphate (R03346, EC 3.1.3.5). Catalysed by 5'-nucleotidase: 8023329, 8027181, 8051813.
  Nicotinate D-ribonucleoside <=> Nicotinate. Nicotinate D-ribonucleoside + Orthophosphate <=> Nicotinate + alpha-D-Ribose 1-phosphate + H+ (R02295, EC 2.4.2.1). Catalysed by purine-nucleoside phosphorylase: 8043558.
